YT_bin_22_pep (JianfengLiu1/Biohydrogen_GEMs_iMeta): Galactose metabolism
Organism: an organism or community that the file does not name
4 reactions and 3 genes.
The model file names no subsystems; reactions are grouped by the subsystem or pathway that their identifiers have in BiGG, VMH, KEGG or MetaCyc, so a group may be only a fragment of its pathway.

1. CT6PT
   CTP + D-Tagatose 6-phosphate → CDP + H+ + D-Tagatose 1,6-biphosphate  (cytosol)
   Genes: YT_bin_22_GM000465

2. Aldose 1-epimerase (galactose), EC 5.1.3.3
   Beta D-Galactose → D-Galactose  (cytosol)
   Genes: YT_bin_22_GM003119

3. Galactose 1 phosphate uridylyltransferase, EC 2.7.7.10, 2.7.7.64
   Alpha-D-Galactose 1-phosphate + H+ + UTP ⇌ Diphosphate + UDPgalactose  (cytosol)
   Genes: YT_bin_22_GM001524

4. UT6PT
   D-Tagatose 6-phosphate + UTP → H+ + D-Tagatose 1,6-biphosphate + UDP  (cytosol)
   Genes: YT_bin_22_GM000465